Starch and sucrose metabolism in Lactobacillus acidophilus DSM 9126
Subsystem of Lactobacillus acidophilus DSM 9126 (Tjmoutinho/Lactobacillus), a genome-scale metabolic model of Lactobacillus acidophilus DSM 9126. It holds 12 reactions and 12 genes.
The model file names no subsystems; reactions are grouped by the subsystem or pathway that their identifiers have in BiGG, VMH, KEGG or MetaCyc, so a group may be only a fragment of its pathway.

reaction | equation | compartment | EC | gene rule | PMID
alpha,alpha-Trehalose:orthophosphate beta-D-glucosyltransferase | Phosphate + TRHL <=> D-Glucose + beta-D-Glucose 1-phosphate | cytosol | 2.4.1.64 | 1226676_._3_._peg_._1477 | -
Maltose:phosphate 1-beta-D-glucosyltransferase | Phosphate + Maltose <=> D-Glucose + beta-D-Glucose 1-phosphate | cytosol | 2.4.1.8 | 1226676_._3_._peg_._1477 | -
alpha,alpha-Trehalose-6-phosphate phosphoglucohydrolase | H2O + Trehalose 6-phosphate <=> D-Glucose + D-glucose-6-phosphate | cytosol | 3.2.1.122, 3.2.1.93 | 1226676_._3_._peg_._625 | -
Maltodextrin glucosidase (maltotriose) | H2O + Amylotriose <=> D-Glucose + Maltose | cytosol | 2.4.1.8, 3.2.1.20 | 1226676_._3_._peg_._1479 | -
maltose glucohydrolase | H2O + Maltose => 2 D-Glucose | cytosol | 3.2.1.20 | 1226676_._3_._peg_._1479 or 1226676_._3_._peg_._1708 | -
beta-D-Glucose 1-phosphate 1,6-phosphomutase | beta-D-Glucose 1-phosphate <=> beta-D-Glucose 6-phosphate | cytosol | 5.4.2.6 | 1226676_._3_._peg_._1476 or 1226676_._3_._peg_._1476 | -
cellobiose glucohydrolase | H2O + CELB => 2 beta-D-Glucose | cytosol | 3.2.1.21 | 1226676_._3_._peg_._505 | -
Maltose-6'-phosphate 6-phosphoglucohydrolase | H2O + maltose-6-phosphate => D-Glucose + D-glucose-6-phosphate | cytosol | 3.2.1.122 | 1226676_._3_._peg_._1304 | -
cellobiose glucohydrolase | H2O + CELB => 2 D-Glucose | cytosol | 3.2.1.21, 3.2.1.74 | 1226676_._3_._peg_._505 | -
sucrose:phosphate alpha-D-glucosyltransferase | Phosphate + Sucrose <=> D-Fructose + Glucose-1-phosphate | cytosol | 2.4.1.7 | 1226676_._3_._peg_._1066 or 1226676_._3_._peg_._145 | -
ATP:alpha-D-glucose-1-phosphate adenylyltransferase | ATP + Glucose-1-phosphate <=> PPi + ADPglucose | cytosol | 2.7.7.27 | 1226676_._3_._peg_._310 and 1226676_._3_._peg_._311 | -
3-phospho-D-glyceroyl-phosphate:alpha-D-glucose-1-phosphate 6-phosphotransferase | H+ + Glucose-1-phosphate + 1,3-Bisphospho-D-glycerate <=> 3-Phosphoglycerate + alpha-D-glucose-1,6-biphosphate | cytosol | 2.7.1.106 | 1226676_._3_._peg_._569 | -

Genes: 1226676_._3_._peg_._1479, 1226676_._3_._peg_._1708, 1226676_._3_._peg_._310, 1226676_._3_._peg_._311, 1226676_._3_._peg_._1477, 1226676_._3_._peg_._505, 1226676_._3_._peg_._569, 1226676_._3_._peg_._1476, 1226676_._3_._peg_._625, 1226676_._3_._peg_._1304, 1226676_._3_._peg_._1066, 1226676_._3_._peg_._145